SRR9222021.asm1 (Gibbons-Lab/2021_microbiome_course_data): Lipid Metabolism
Organism: an organism or community that the file does not name
12 reactions and 7 genes.
The model file names no subsystems; reactions are grouped by the subsystem or pathway that their identifiers have in BiGG, VMH, KEGG or MetaCyc, so a group may be only a fragment of its pathway.

1. 3-Methyl-2-oxopentanoate:lipoamide oxidoreductase(decarboxylating and acceptor-2-methylpropanoylating), EC 1.2.4.4
   (S)-3-Methyl-2-oxopentanoate + H+ + Lipoamide → S-(2-Methylbutanoyl)-dihydrolipoamide + CO2  (cytosol)
   Genes: k141_35_33

2. S-2-methylbutanoyl-CoA enzyme N6-dihydrolipoyllysine
   S-(2-Methylbutanoyl)-dihydrolipoamide + CoA ⇌ 2-Methylbutanoyl-CoA + Dihydrolipoamide  (cytosol)
   Genes: k141_35_32

3. 2-methylpropanoyl-CoA enzyme N6-dihydrolipoyllysine
   Dihydrolipoamide + Isobutyryl-CoA ⇌ S-(2-Methylpropanoyl)-dihydrolipoamide + CoA + H+  (cytosol)
   Genes: k141_35_32

4. Alkaline phosphatase
   Dihydroxyacetone phosphate + H2O → Dihydroxyacetone + Phosphate  (cytosol)
   Genes: k141_35_152

5. BKDA2
   3-Methyl-2-oxobutanoate + Lipoamide → S-(2-Methylpropanoyl)-dihydrolipoamide + CO2  (cytosol)
   Genes: k141_35_33

6. Glycerate kinase
   ATP + (R)-Glycerate → 3-Phospho-D-glycerate + ADP + H+  (cytosol)
   Genes: k141_6_13

7. Glycerophosphodiester phosphodiesterase (Glycerophosphocholine)
   Sn-Glycero-3-phosphocholine + H2O → Choline + Glycerol 3-phosphate + H+  (extracellular space)
   Genes: k141_88_4

8. Glycerophosphodiester phosphodiesterase (Glycerophosphoethanolamine)
   Glycerophosphoglycerol + H2O → Glycerol 3-phosphate + Glycerol + H+  (extracellular space)
   Genes: k141_88_4

9. Glycerophosphodiester phosphodiesterase (Glycerophosphoserine)
   Glycerophosphoserine + H2O → Glycerol 3-phosphate + H+ + L-Serine  (extracellular space)
   Genes: k141_88_4

10. Glycerophosphodiester phosphodiesterase (Glycerophosphoglycerol)
   Glycerophosphoglycerol [extracellular space] + H2O [cytosol] → Glycerol 3-phosphate [cytosol] + Glycerol [cytosol] + H+ [cytosol]
   Genes: k141_88_4

11. Glycerol kinase (reversible)
   ATP + Glycerol → ADP + Glycerol 3-phosphate + H+  (cytosol)
   Genes: k141_75_152

12. NAD diphosphatase, peroxisomal
   H2O + NAD+ ⇌ AMP + NMN + 2 H+  (cytosol)
   Genes: k141_35_75

Genes: k141_35_33, k141_35_152, k141_35_32, k141_6_13, k141_75_152, k141_88_4, k141_35_75